A KEGG organism pathway
Organism: Nitratiruptor sp. SB155-2 (Prokaryotes > Bacteria > Campylobacterota > Nitratiruptor) (part 5 of 5)
Projected from a reference pathway through KEGG orthologs, so not all of it need apply to this organism.

Further reactions
ATP <=> dATP. dATP + Thioredoxin disulfide + H2O <=> ATP + Thioredoxin (R02014, EC 1.17.4.2). Catalysed by ribonucleoside-triphosphate reductase (thioredoxin): NIS_0814.
dATP <=> dADP. dATP + Pyruvate <=> dADP + Phosphoenolpyruvate (R01138, EC 2.7.1.40). Catalysed by pyruvate kinase: NIS_1773.
dADP <=> dAMP. ATP + dAMP <=> ADP + dADP (R01547, EC 2.7.4.3). Catalysed by adenylate kinase: NIS_0769.
dAMP <=> Deoxyadenosine. dAMP + H2O <=> Deoxyadenosine + Orthophosphate (R02088, EC 3.1.3.5). Catalysed by 5'/3'-nucleotidase: surE.
ATP <=> dATP. ATP + Formate <=> dATP + CO2 + H2O (R11634, EC 1.1.98.6). Catalysed by ribonucleoside-triphosphate reductase (formate): nrdD.
Cob(I)yrinate a,c diamide <=> Adenosyl cobyrinate a,c diamide. Cob(I)yrinate a,c diamide + ATP <=> Adenosyl cobyrinate a,c diamide + Triphosphate (R05220, EC 2.5.1.17). Catalysed by cob(I)alamin adenosyltransferase: btuR.
1-(5'-Phosphoribosyl)-5-amino-4-imidazolecarboxamide <=> 5-Amino-4-imidazolecarboxyamide. 1-(5'-Phosphoribosyl)-5-amino-4-imidazolecarboxamide + Diphosphate <=> 5-Amino-4-imidazolecarboxyamide + 5-Phospho-alpha-D-ribose 1-diphosphate (R04378, EC 2.4.2.7). Catalysed by adenine phosphoribosyltransferase: apt.
Dimethylallyl diphosphate <=> tRNA containing 6-isopentenyladenosine. Dimethylallyl diphosphate + tRNA adenine <=> Diphosphate + tRNA containing 6-isopentenyladenosine (R01122, EC 2.5.1.75). Catalysed by tRNA dimethylallyltransferase: miaA (NIS_0303).
2-Oxobutanoate <=> Propanoyl-CoA. 2 Oxidized ferredoxin + 2-Oxobutanoate + CoA <=> 2 Reduced ferredoxin + Propanoyl-CoA + CO2 + 2 H+ (R01199, EC 1.2.7.1). Catalysed by pyruvate ferredoxin oxidoreductase alpha subunit: NIS_1603; pyruvate ferredoxin oxidoreductase beta subunit: NIS_1602; pyruvate ferredoxin oxidoreductase delta subunit: NIS_1604; pyruvate ferredoxin oxidoreductase gamma subunit: NIS_1605.
D-Fructose 1-phosphate <=> Glycerone phosphate. D-Fructose 1-phosphate <=> Glycerone phosphate + D-Glyceraldehyde (R02568, EC 4.1.2.13). Catalysed by fructose-bisphosphate aldolase, class II: fbaA; fructose-bisphosphate aldolase / 6-deoxy-5-ketofructose 1-phosphate synthase: NIS_0927.
D-Fructose 1-phosphate <=> 6-Deoxy-5-ketofructose 1-phosphate. Methylglyoxal + D-Fructose 1-phosphate <=> D-Glyceraldehyde + 6-Deoxy-5-ketofructose 1-phosphate (R10050, EC 2.2.1.11). Catalysed by fructose-bisphosphate aldolase / 6-deoxy-5-ketofructose 1-phosphate synthase: NIS_0927.
CTP <=> CMP. CTP + H2O <=> CMP + Diphosphate (R00515, EC 3.6.1.-). Catalysed by nucleoside triphosphate pyrophosphatase: NIS_1525.
CMP <=> Cytidine. CMP + H2O <=> Cytidine + Orthophosphate (R00511, EC 3.1.3.5). Catalysed by 5'/3'-nucleotidase: surE.
CTP <=> dCTP. dCTP + Thioredoxin disulfide + H2O <=> CTP + Thioredoxin (R02022, EC 1.17.4.2). Catalysed by ribonucleoside-triphosphate reductase (thioredoxin): NIS_0814.
dCTP <=> dUTP. dCTP + H2O <=> dUTP + Ammonia (R02325, EC 3.5.4.13). Catalysed by dCTP deaminase: dcd (NIS_1646).
dUTP <=> UTP. dUTP + Thioredoxin disulfide + H2O <=> UTP + Thioredoxin (R02023, EC 1.17.4.2). Catalysed by ribonucleoside-triphosphate reductase (thioredoxin): NIS_0814.
dUDP <=> dUMP. ATP + dUMP <=> ADP + dUDP (R02098, EC 2.7.4.9). Catalysed by dTMP kinase: tmk.
dUTP <=> UTP. UTP + Formate <=> dUTP + CO2 + H2O (R11635, EC 1.1.98.6). Catalysed by ribonucleoside-triphosphate reductase (formate): nrdD.
CTP <=> dCTP. CTP + Formate <=> dCTP + CO2 + H2O (R11636, EC 1.1.98.6). Catalysed by ribonucleoside-triphosphate reductase (formate): nrdD.
Glutaconyl-1-CoA <=> Crotonoyl-CoA. Glutaconyl-1-CoA <=> Crotonoyl-CoA + CO2 (R03028, EC 1.3.8.6, 7.2.4.5). Catalysed by carboxybiotin decarboxylase: NIS_1302.
L-Serine <=> 5,10-Methylenetetrahydromethanopterin. L-Serine + 5,6,7,8-Tetrahydromethanopterin <=> 5,10-Methylenetetrahydromethanopterin + Glycine + H2O (R09099, EC 2.1.2.1). Catalysed by glycine hydroxymethyltransferase: glyA.
Uroporphyrinogen I <=> Coproporphyrinogen I. Uroporphyrinogen I <=> Coproporphyrinogen I + 4 CO2 (R04972, EC 4.1.1.37). Catalysed by uroporphyrinogen decarboxylase: hemE.
Hydroxyproline <=> L-1-Pyrroline-3-hydroxy-5-carboxylate. Hydroxyproline + NAD+ <=> L-1-Pyrroline-3-hydroxy-5-carboxylate + NADH + H+ (R03291, EC 1.5.1.2). Catalysed by pyrroline-5-carboxylate reductase: proC.
Hydroxyproline <=> L-1-Pyrroline-3-hydroxy-5-carboxylate. Hydroxyproline + NADP+ <=> L-1-Pyrroline-3-hydroxy-5-carboxylate + NADPH + H+ (R03293, EC 1.5.1.2). Catalysed by pyrroline-5-carboxylate reductase: proC.
alpha-D-Ribose 1-phosphate <=> D-Ribose 5-phosphate (R01057, EC 5.4.2.2). Catalysed by phosphoglucomutase: pgm; phosphomannomutase / phosphoglucomutase: NIS_1428.
UMP <=> UTP. UTP + H2O <=> UMP + Diphosphate (R00662, EC 3.6.1.-). Catalysed by nucleoside triphosphate pyrophosphatase: NIS_1525.
UMP <=> Uridine. UMP + H2O <=> Uridine + Orthophosphate (R00963, EC 3.1.3.5). Catalysed by 5'/3'-nucleotidase: surE.
UMP <=> Uracil. UMP + Diphosphate <=> Uracil + 5-Phospho-alpha-D-ribose 1-diphosphate (R00966, EC 2.4.2.9). Catalysed by uracil phosphoribosyltransferase: upp (NIS_1764).
Thiamin diphosphate <=> Thiamin monophosphate. Thiamin diphosphate + H2O <=> Thiamin monophosphate + Orthophosphate (R00615, EC 3.6.1.-). Catalysed by ribosome biogenesis GTPase / thiamine phosphate phosphatase: NIS_0125.
Thiamin diphosphate <=> Thiamin triphosphate. Thiamin diphosphate + ADP <=> Thiamin triphosphate + AMP (R11319, EC 2.7.4.3). Catalysed by adenylate kinase: NIS_0769.
Inositol 1-phosphate <=> myo-Inositol. Inositol 1-phosphate + H2O <=> myo-Inositol + Orthophosphate (R01185, EC 3.1.3.25). Catalysed by myo-inositol-1(or 4)-monophosphatase: NIS_1199, suhB.
2-Polyprenyl-6-methoxy-1,4-benzoquinone <=> 2-Polyprenyl-3-methyl-6-methoxy-1,4-benzoquinone. 2-Polyprenyl-6-methoxy-1,4-benzoquinone + S-Adenosyl-L-methionine <=> 2-Polyprenyl-3-methyl-6-methoxy-1,4-benzoquinone + S-Adenosyl-L-homocysteine (R08774). Catalysed by demethylmenaquinone methyltransferase / 2-methoxy-6-polyprenyl-1,4-benzoquinol methylase: ubiE.
Links Ubiquinol and Ubiquinone. 2 Ubiquinol + Oxygen + 4 H+ <=> 2 Ubiquinone + 2 H2O + 4 H+ (R11325, EC 7.1.1.7). Catalysed by cytochrome bd ubiquinol oxidase subunit I: NIS_0148; cytochrome bd ubiquinol oxidase subunit II: NIS_0149.
meso-2,6-Diaminoheptanedioate <=> UDP-N-acetylmuramoyl-L-alanyl-gamma-D-glutamyl-meso-2,6-diaminopimelate. ATP + UDP-N-acetylmuramoyl-L-alanyl-D-glutamate + meso-2,6-Diaminoheptanedioate <=> ADP + Orthophosphate + UDP-N-acetylmuramoyl-L-alanyl-gamma-D-glutamyl-meso-2,6-diaminopimelate (R02788, EC 6.3.2.13). Catalysed by UDP-N-acetylmuramoyl-L-alanyl-D-glutamate--2,6-diaminopimelate ligase: murE (NIS_0253).
UDP-N-acetylmuramoyl-L-alanyl-gamma-D-glutamyl-meso-2,6-diaminopimelate <=> UDP-N-acetylmuramoyl-L-alanyl-D-glutamyl-6-carboxy-L-lysyl-D-alanyl-D-alanine. ATP + UDP-N-acetylmuramoyl-L-alanyl-gamma-D-glutamyl-meso-2,6-diaminopimelate + D-Alanyl-D-alanine <=> ADP + Orthophosphate + UDP-N-acetylmuramoyl-L-alanyl-D-glutamyl-6-carboxy-L-lysyl-D-alanyl-D-alanine (R04617, EC 6.3.2.10). Catalysed by UDP-N-acetylmuramoyl-tripeptide--D-alanyl-D-alanine ligase: NIS_1093.
UDP-N-acetylmuramoyl-L-alanyl-D-glutamyl-6-carboxy-L-lysyl-D-alanyl-D-alanine <=> Undecaprenyl-diphospho-N-acetylmuramoyl-L-alanyl-D-glutamyl-meso-2,6-diaminopimeloyl-D-alanyl-D-alanine. UDP-N-acetylmuramoyl-L-alanyl-D-glutamyl-6-carboxy-L-lysyl-D-alanyl-D-alanine + di-trans,poly-cis-Undecaprenyl phosphate <=> UMP + Undecaprenyl-diphospho-N-acetylmuramoyl-L-alanyl-D-glutamyl-meso-2,6-diaminopimeloyl-D-alanyl-D-alanine (R05630, EC 2.7.8.13). Catalysed by phospho-N-acetylmuramoyl-pentapeptide-transferase: mraY (NIS_0312).
Undecaprenyl-diphospho-N-acetylmuramoyl-L-alanyl-D-glutamyl-meso-2,6-diaminopimeloyl-D-alanyl-D-alanine <=> Undecaprenyl-diphospho-N-acetylmuramoyl-(N-acetylglucosamine)-L-alanyl-D-glutamyl-meso-2,6-diaminopimeloyl-D-alanyl-D-alanine. Undecaprenyl-diphospho-N-acetylmuramoyl-L-alanyl-D-glutamyl-meso-2,6-diaminopimeloyl-D-alanyl-D-alanine + UDP-N-acetyl-alpha-D-glucosamine <=> Undecaprenyl-diphospho-N-acetylmuramoyl-(N-acetylglucosamine)-L-alanyl-D-glutamyl-meso-2,6-diaminopimeloyl-D-alanyl-D-alanine + UDP (R05032, EC 2.4.1.227). Catalysed by UDP-N-acetylglucosamine--N-acetylmuramyl-(pentapeptide) pyrophosphoryl-undecaprenol N-acetylglucosamine transferase: murG (NIS_1531).
Nicotinate D-ribonucleotide <=> Nicotinate. Nicotinate D-ribonucleotide + Diphosphate + ADP + Orthophosphate <=> Nicotinate + 5-Phospho-alpha-D-ribose 1-diphosphate + ATP + H2O + H+ (R01724, EC 6.3.4.21). Catalysed by nicotinate phosphoribosyltransferase: pncB (NIS_1072).
Nicotinate D-ribonucleotide <=> Nicotinate D-ribonucleoside. Nicotinate D-ribonucleotide + H2O <=> Nicotinate D-ribonucleoside + Orthophosphate (R03346, EC 3.1.3.5). Catalysed by 5'/3'-nucleotidase: surE.
NAD+ <=> NADP+. ATP + NAD+ <=> ADP + NADP+ (R00104, EC 2.7.1.23). Catalysed by NAD+ kinase: NIS_0772.
NAD+ <=> Nicotinamide. NAD+ + Histone N6-acetyl-L-lysine + H2O <=> Nicotinamide + Histone-L-lysine + O-Acetyl-ADP-ribose + H+ (R10633, EC 2.3.1.286). Catalysed by NAD-dependent protein deacetylase/lipoamidase: NIS_0122.
NAD+ <=> Nicotinamide. NAD+ + Protein N6-acetyl-L-lysine + H2O <=> Nicotinamide + Protein lysine + O-Acetyl-ADP-ribose + H+ (R10634, EC 2.3.1.286). Catalysed by NAD-dependent protein deacetylase/lipoamidase: NIS_0122.
dGDP <=> dGTP. dGTP + Pyruvate <=> dGDP + Phosphoenolpyruvate (R01858, EC 2.7.1.40). Catalysed by pyruvate kinase: NIS_1773.
dGDP <=> dGMP. ATP + dGMP <=> ADP + dGDP (R02090, EC 2.7.4.8). Catalysed by guanylate kinase: gmk.
GDP-mannose <=> GDP-D-mannuronate. GDP-mannose + H2O + 2 NAD+ <=> GDP-D-mannuronate + 2 NADH + 2 H+ (R00880, EC 1.1.1.132). Catalysed by GDP-mannose 6-dehydrogenase: NIS_0191.
GDP-D-mannuronate <=> (beta-D-Mannuronate)n. GDP-D-mannuronate + (beta-D-Mannuronate)n <=> (beta-D-Mannuronate)n + GDP (R08692, EC 2.4.1.33). Catalysed by mannuronan synthase: NIS_0190; mannuronan synthase: NIS_0189.
(beta-D-Mannuronate)n <=> (Alginate)n (R08693, EC 5.1.3.37). Catalysed by mannuronan 5-epimerase: NIS_0188.
L-Alanine <=> D-Alanine (R00401, EC 5.1.1.1). Catalysed by alanine racemase: NIS_0355.
Formate <=> CO2. Formate + NAD+ <=> H+ + CO2 + NADH (R00519, EC 1.17.1.9). Catalysed by formate dehydrogenase major subunit: fdhF (NIS_1552).
Indole <=> L-Tryptophan. L-Serine + Indole <=> L-Tryptophan + H2O (R00674, EC 4.2.1.20). Catalysed by tryptophan synthase alpha chain: trpA; tryptophan synthase beta chain: trpB.
O-Phospho-L-serine <=> L-Cysteine. O-Phospho-L-serine + Hydrogen sulfide <=> L-Cysteine + Orthophosphate (R07274, EC 2.5.1.47). Catalysed by cysteine synthase: cysK.
dTTP <=> dTMP. dTTP + H2O <=> dTMP + Diphosphate (R11323, EC 3.6.1.-). Catalysed by nucleoside triphosphate pyrophosphatase: NIS_1525.
Thymidine <=> dTMP. dTMP + H2O <=> Thymidine + Orthophosphate (R01569, EC 3.1.3.5). Catalysed by 5'/3'-nucleotidase: surE.
7,8-Diaminononanoate <=> 8-Amino-7-(carboxyamino)nonanoate. 7,8-Diaminononanoate + CO2 <=> 8-Amino-7-(carboxyamino)nonanoate (R12933, EC 6.3.3.3). Catalysed by dethiobiotin synthetase: NIS_0378.
Biotin <=> Biotinyl-5'-AMP. ATP + Biotin <=> Diphosphate + Biotinyl-5'-AMP (R01074, EC 6.3.4.15). Catalysed by BirA family transcriptional regulator, biotin operon repressor / biotin---[acetyl-CoA-carboxylase] ligase: NIS_1228.
Biotinyl-5'-AMP <=> Holo-[carboxylase]. Biotinyl-5'-AMP + Apo-[carboxylase] <=> AMP + Holo-[carboxylase] (R05145, EC 6.3.4.15). Catalysed by BirA family transcriptional regulator, biotin operon repressor / biotin---[acetyl-CoA-carboxylase] ligase: NIS_1228.
HCO3- <=> CO2. HCO3- + H+ <=> CO2 + H2O (R10092, EC 4.2.1.1). Catalysed by carbonic anhydrase: NIS_0309, NIS_0329; carbonic anhydrase: NIS_0368.
Maltose <=> D-Glucose. Amylose + n D-Glucose <=> n Maltose (R05196, EC 2.4.1.25). Catalysed by 4-alpha-glucanotransferase: NIS_0940.
Reduced FMN <=> Prenylated FMNH2. Dimethylallyl phosphate + Reduced FMN <=> Prenylated FMNH2 + Orthophosphate (R11225, EC 2.5.1.129). Catalysed by flavin prenyltransferase: ubiX.
Molybdoenzyme molybdenum cofactor <=> Guanylyl molybdenum cofactor. Molybdoenzyme molybdenum cofactor + GTP <=> Guanylyl molybdenum cofactor + Diphosphate (R11581, EC 2.7.7.77). Catalysed by molybdenum cofactor guanylyltransferase: NIS_1698.
5-Oxoproline <=> L-Glutamate. ATP + 5-Oxoproline + 2 H2O <=> ADP + Orthophosphate + L-Glutamate (R00251, EC 3.5.2.9). Catalysed by 5-oxoprolinase (ATP-hydrolysing): NIS_1772.
Propanoate <=> Propanoyl-CoA. ATP + Propanoate + CoA <=> ADP + Orthophosphate + Propanoyl-CoA (R00920, EC 6.2.1.13). Catalysed by acetate---CoA ligase (ADP-forming): NIS_0924.
Propanoate <=> Propanoyl-CoA. ATP + Propanoate + CoA <=> AMP + Diphosphate + Propanoyl-CoA (R00925, EC 6.2.1.1). Catalysed by acetyl-CoA synthetase: acs.
D-Tagatose 6-phosphate <=> D-Tagatose 1,6-bisphosphate. D-Tagatose 6-phosphate + ATP <=> D-Tagatose 1,6-bisphosphate + ADP (R03236, EC 2.7.1.11). Catalysed by 6-phosphofructokinase 1: pfkA.
D-Tagatose 6-phosphate <=> D-Tagatose 1,6-bisphosphate. CTP + D-Tagatose 6-phosphate <=> CDP + D-Tagatose 1,6-bisphosphate (R03237, EC 2.7.1.11). Catalysed by 6-phosphofructokinase 1: pfkA.
D-Tagatose 6-phosphate <=> D-Tagatose 1,6-bisphosphate. UTP + D-Tagatose 6-phosphate <=> UDP + D-Tagatose 1,6-bisphosphate (R03238, EC 2.7.1.11). Catalysed by 6-phosphofructokinase 1: pfkA.
D-Tagatose 6-phosphate <=> D-Tagatose 1,6-bisphosphate. ITP + D-Tagatose 6-phosphate <=> IDP + D-Tagatose 1,6-bisphosphate (R03239, EC 2.7.1.11). Catalysed by 6-phosphofructokinase 1: pfkA.
myo-Inositol 4-phosphate <=> myo-Inositol. myo-Inositol 4-phosphate + H2O <=> myo-Inositol + Orthophosphate (R01186, EC 3.1.3.25). Catalysed by myo-inositol-1(or 4)-monophosphatase: NIS_1199, suhB.
Agmatine <=> N-Carbamoylputrescine. Agmatine + H2O <=> N-Carbamoylputrescine + Ammonia (R01416, EC 3.5.3.12). Catalysed by agmatine deiminase: NIS_0351.
N-Carbamoylputrescine <=> Putrescine. N-Carbamoylputrescine + H2O <=> Putrescine + CO2 + Ammonia (R01152, EC 3.5.1.53). Catalysed by N-carbamoylputrescine amidase: NIS_0347.
Agmatine <=> N1-[(S)-3-amino-3-carboxypropyl]agmatine. N1-[(S)-3-amino-3-carboxypropyl]agmatine + NADP+ + H2O <=> Agmatine + L-Aspartate 4-semialdehyde + NADPH + H+ (R13291, EC 1.5.1.55). Catalysed by carboxyaminopropylagmatine dehydrogenase: NIS_1295.
N1-[(S)-3-amino-3-carboxypropyl]agmatine <=> N1-(3-Aminopropyl)agmatine. N1-[(S)-3-amino-3-carboxypropyl]agmatine <=> N1-(3-Aminopropyl)agmatine + CO2 (R13284, EC 4.1.1.127). Catalysed by carboxyaminopropylagmatine decarboxylase: NIS_1297.
3'-Phosphoadenylyl sulfate <=> Adenylyl sulfate. 3'-Phosphoadenylyl sulfate + H2O <=> Adenylyl sulfate + Orthophosphate (R00508, EC 3.1.3.7). Catalysed by bifunctional oligoribonuclease and PAP phosphatase NrnA: NIS_0416.
sn-Glycerol 3-phosphate <=> Glycerone phosphate. sn-Glycerol 3-phosphate + NAD+ <=> Glycerone phosphate + NADH + H+ (R00842, EC 1.1.1.94). Catalysed by glycerol-3-phosphate dehydrogenase (NAD(P)+): gpsA (NIS_0859).
sn-Glycerol 3-phosphate <=> Glycerone phosphate. sn-Glycerol 3-phosphate + NADP+ <=> Glycerone phosphate + NADPH + H+ (R00844, EC 1.1.1.94). Catalysed by glycerol-3-phosphate dehydrogenase (NAD(P)+): gpsA.
sn-Glycerol 3-phosphate <=> 1-Acyl-sn-glycerol 3-phosphate. Acyl phosphate + sn-Glycerol 3-phosphate <=> 1-Acyl-sn-glycerol 3-phosphate + Orthophosphate (R12241, EC 2.3.1.275). Catalysed by acyl phosphate:glycerol-3-phosphate acyltransferase: NIS_0413.
1,2-Diacyl-sn-glycerol <=> Phosphatidate. ATP + 1,2-Diacyl-sn-glycerol <=> ADP + Phosphatidate (R02240, EC 2.7.1.107). Catalysed by diacylglycerol kinase (ATP): dgkA (NIS_0210).
1-Aminocyclopropane-1-carboxylate <=> 2-Oxobutanoate. 1-Aminocyclopropane-1-carboxylate + H2O <=> 2-Oxobutanoate + Ammonia (R00997, EC 3.5.99.7). Catalysed by 1-aminocyclopropane-1-carboxylate deaminase: NIS_0565.
CDP-diacylglycerol <=> Phosphatidylglycerophosphate. CDP-diacylglycerol + sn-Glycerol 3-phosphate <=> CMP + Phosphatidylglycerophosphate (R01801, EC 2.7.8.5). Catalysed by CDP-diacylglycerol---glycerol-3-phosphate 3-phosphatidyltransferase: pgsA (NIS_0697).
Phosphatidylglycerophosphate <=> Phosphatidylglycerol. Phosphatidylglycerophosphate + H2O <=> Phosphatidylglycerol + Orthophosphate (R02029, EC 3.1.3.27). Catalysed by phosphatidylglycerophosphatase A: pgpA (NIS_0592).
D-Glucose 6-phosphate <=> D-Fructose 6-phosphate (R00771, EC 5.3.1.9). Catalysed by glucose-6-phosphate isomerase: NIS_0945.
Cys-Gly <=> Glycine + L-Cysteine. Cys-Gly + H2O <=> L-Cysteine + Glycine (R00899, EC 3.4.11.1, 3.4.13.-). Catalysed by leucyl aminopeptidase: NIS_0704; dipeptidase D: pepD (NIS_0557).
R-S-Cysteinylglycine <=> S-Substituted L-cysteine. R-S-Cysteinylglycine + H2O <=> S-Substituted L-cysteine + Glycine (R04951, EC 3.4.11.1, 3.4.13.-). Catalysed by leucyl aminopeptidase: NIS_0704; dipeptidase D: pepD.
Nitroalkane <=> Nitrite. Ethylnitronate + Oxygen + Reduced FMN <=> Acetaldehyde + Nitrite + FMN + H2O (R00025, EC 1.13.12.16). Catalysed by nitronate monooxygenase: NIS_0762.
L-Asparagine <=> L-Aspartate. L-Asparagine + H2O <=> L-Aspartate + Ammonia (R00485, EC 3.5.1.1). Catalysed by L-asparaginase: NIS_1453.
L-Asparagine <=> L-Aspartate. ATP + L-Aspartate + L-Glutamine + H2O <=> AMP + Diphosphate + L-Asparagine + L-Glutamate (R00578, EC 6.3.5.4). Catalysed by asparagine synthase (glutamine-hydrolysing): NIS_1441, NIS_1648.
ITP <=> IMP. ITP + H2O <=> IMP + Diphosphate (R00720, EC 3.6.1.66). Catalysed by XTP/dITP diphosphohydrolase: NIS_1630.
ITP <=> IDP. ATP + IDP <=> ADP + ITP (R00722, EC 2.7.4.6). Catalysed by nucleoside-diphosphate kinase: ndk.
O-Acetyl-L-homoserine <=> L-Homocysteine. O-Acetyl-L-homoserine + Hydrogen sulfide <=> L-Homocysteine + Acetate (R01287, EC 2.5.1.49). Catalysed by O-acetylhomoserine (thiol)-lyase: NIS_1278, NIS_1279.
2-Oxosuccinamate <=> Oxaloacetate. 2-Oxosuccinamate + H2O <=> Oxaloacetate + Ammonia (R00348, EC 3.5.1.3). Catalysed by omega-amidase: NIS_0046.
Acyl-[acyl-carrier protein] <=> trans-2,3-Dehydroacyl-[acyl-carrier protein]. Acyl-[acyl-carrier protein] + NADP+ <=> trans-2,3-Dehydroacyl-[acyl-carrier protein] + NADPH + H+ (R01404, EC 1.3.1.10). Catalysed by enoyl-[acyl-carrier protein] reductase I: fabI.
Cob(I)alamin <=> Cobamide coenzyme. ATP + Cob(I)alamin <=> Triphosphate + Cobamide coenzyme (R01492, EC 2.5.1.17). Catalysed by cob(I)alamin adenosyltransferase: btuR.
Deoxycytidine <=> dCMP. dCMP + H2O <=> Deoxycytidine + Orthophosphate (R01664, EC 3.1.3.5). Catalysed by 5'/3'-nucleotidase: surE.
(R)-S-Lactoylglutathione <=> (R)-Lactate. (R)-S-Lactoylglutathione + H2O <=> Glutathione + (R)-Lactate (R01736, EC 3.1.2.6). Catalysed by hydroxyacylglutathione hydrolase: NIS_1046.
O-Acetyl-L-homoserine <=> L-Homoserine. Acetyl-CoA + L-Homoserine <=> CoA + O-Acetyl-L-homoserine (R01776, EC 2.3.1.31). Catalysed by homoserine O-acetyltransferase/O-succinyltransferase: NIS_1276.
O-Acetyl-L-homoserine <=> L-Homocysteine. O-Acetyl-L-homoserine + Thiosulfate + Thioredoxin + H+ <=> L-Homocysteine + Sulfite + Thioredoxin disulfide + Acetate (R02026). Catalysed by O-acetylhomoserine (thiol)-lyase: NIS_1278, NIS_1279.
Nicotinamide-beta-riboside <=> Nicotinamide D-ribonucleotide. Nicotinamide D-ribonucleotide + H2O <=> Nicotinamide-beta-riboside + Orthophosphate (R02323, EC 3.1.3.5). Catalysed by 5'/3'-nucleotidase: surE.
Nicotinamide D-ribonucleotide <=> NAD+. ATP + Nicotinamide D-ribonucleotide <=> Diphosphate + NAD+ (R00137, EC 2.7.7.18). Catalysed by nicotinate-nucleotide adenylyltransferase: nadD.
Nicotinamide D-ribonucleotide <=> Nicotinate D-ribonucleotide. Nicotinamide D-ribonucleotide + H2O <=> Nicotinate D-ribonucleotide + Ammonia (R02322, EC 3.5.1.42). Catalysed by nicotinamide-nucleotide amidase: NIS_1283.
Deoxyuridine <=> dUMP. dUMP + H2O <=> Deoxyuridine + Orthophosphate (R02102, EC 3.1.3.5). Catalysed by 5'/3'-nucleotidase: surE.
beta-D-Fructose 6-phosphate <=> alpha-D-Glucose 6-phosphate. alpha-D-Glucose 6-phosphate <=> beta-D-Fructose 6-phosphate (R02740, EC 5.3.1.9). Catalysed by glucose-6-phosphate isomerase: NIS_0945.
3-Oxoacyl-[acyl-carrier protein] <=> (3R)-3-Hydroxyacyl-[acyl-carrier protein]. (3R)-3-Hydroxyacyl-[acyl-carrier protein] + NADP+ <=> 3-Oxoacyl-[acyl-carrier protein] + NADPH + H+ (R02767, EC 1.1.1.100). Catalysed by 3-oxoacyl-[acyl-carrier protein] reductase: fabG.
(3R)-3-Hydroxyacyl-[acyl-carrier protein] <=> trans-2,3-Dehydroacyl-[acyl-carrier protein]. (3R)-3-Hydroxyacyl-[acyl-carrier protein] <=> trans-2,3-Dehydroacyl-[acyl-carrier protein] + H2O (R10208, EC 4.2.1.59). Catalysed by 3-hydroxyacyl-[acyl-carrier-protein] dehydratase: fabZ.
UDP-N-acetylmuramoyl-L-alanine <=> UDP-N-acetylmuramoyl-L-alanyl-D-glutamate. ATP + UDP-N-acetylmuramoyl-L-alanine + D-Glutamate <=> ADP + Orthophosphate + UDP-N-acetylmuramoyl-L-alanyl-D-glutamate (R02783, EC 6.3.2.9). Catalysed by UDP-N-acetylmuramoylalanine--D-glutamate ligase: murD (NIS_0311).
UDP-N-acetylmuramoyl-L-alanyl-gamma-D-glutamyl-L-lysine <=> UDPMurNAc(oyl-L-Ala-D-gamma-Glu-L-Lys-D-Ala-D-Ala). ATP + UDP-N-acetylmuramoyl-L-alanyl-gamma-D-glutamyl-L-lysine + D-Alanyl-D-alanine <=> ADP + Orthophosphate + UDPMurNAc(oyl-L-Ala-D-gamma-Glu-L-Lys-D-Ala-D-Ala) (R04573, EC 6.3.2.10). Catalysed by UDP-N-acetylmuramoyl-tripeptide--D-alanyl-D-alanine ligase: NIS_1093.
UDPMurNAc(oyl-L-Ala-D-gamma-Glu-L-Lys-D-Ala-D-Ala) <=> MurAc(oyl-L-Ala-D-gamma-Glu-L-Lys-D-Ala-D-Ala)-diphospho-undecaprenol. UDPMurNAc(oyl-L-Ala-D-gamma-Glu-L-Lys-D-Ala-D-Ala) + di-trans,poly-cis-Undecaprenyl phosphate <=> UMP + MurAc(oyl-L-Ala-D-gamma-Glu-L-Lys-D-Ala-D-Ala)-diphospho-undecaprenol (R05629, EC 2.7.8.13). Catalysed by phospho-N-acetylmuramoyl-pentapeptide-transferase: mraY.
MurAc(oyl-L-Ala-D-gamma-Glu-L-Lys-D-Ala-D-Ala)-diphospho-undecaprenol <=> Undecaprenyl-diphospho-N-acetylmuramoyl-(N-acetylglucosamine)-L-alanyl-gamma-D-glutamyl-L-lysyl-D-alanyl-D-alanine. MurAc(oyl-L-Ala-D-gamma-Glu-L-Lys-D-Ala-D-Ala)-diphospho-undecaprenol + UDP-N-acetyl-alpha-D-glucosamine <=> Undecaprenyl-diphospho-N-acetylmuramoyl-(N-acetylglucosamine)-L-alanyl-gamma-D-glutamyl-L-lysyl-D-alanyl-D-alanine + UDP (R05662, EC 2.4.1.227). Catalysed by UDP-N-acetylglucosamine--N-acetylmuramyl-(pentapeptide) pyrophosphoryl-undecaprenol N-acetylglucosamine transferase: murG.
XTP <=> Xanthosine 5'-phosphate. XTP + H2O <=> Xanthosine 5'-phosphate + Diphosphate (R02720, EC 3.6.1.66). Catalysed by XTP/dITP diphosphohydrolase: NIS_1630.
Pantetheine <=> Pantetheine 4'-phosphate. ATP + Pantetheine <=> ADP + Pantetheine 4'-phosphate (R02971, EC 2.7.1.33). Catalysed by type III pantothenate kinase: NIS_1170.
UDP-N-acetylmuramoyl-L-alanine <=> UDP-N-acetylmuramate. ATP + UDP-N-acetylmuramate + L-Alanine <=> ADP + Orthophosphate + UDP-N-acetylmuramoyl-L-alanine (R03193, EC 6.3.2.8). Catalysed by UDP-N-acetylmuramate--alanine ligase: murC (NIS_1266).
2',3'-Cyclic AMP <=> 3'-AMP. 2',3'-Cyclic AMP + H2O <=> 3'-AMP (R03537, EC 3.1.4.16). Catalysed by 2',3'-cyclic-nucleotide 2'-phosphodiesterase: NIS_1459.
3'-AMP <=> Adenosine. 3'-AMP + H2O <=> Adenosine + Orthophosphate (R01562, EC 3.1.3.6). Catalysed by 5'/3'-nucleotidase: surE.
2',3'-Cyclic UMP <=> 3'-UMP. 2',3'-Cyclic UMP + H2O <=> 3'-UMP (R03538, EC 3.1.4.16). Catalysed by 2',3'-cyclic-nucleotide 2'-phosphodiesterase: NIS_1459.
3'-UMP <=> Uridine. 3'-UMP + H2O <=> Uridine + Orthophosphate (R01877, EC 3.1.3.6). Catalysed by 5'/3'-nucleotidase: surE.
Carbamate <=> Carbamoyl phosphate. ATP + Carbamate <=> ADP + Carbamoyl phosphate (R01395, EC 6.3.5.5). Catalysed by carbamoyl-phosphate synthase large subunit: NIS_0499, carB; carbamoyl-phosphate synthase small subunit: carA.
D-Allose 6-phosphate <=> D-Allulose 6-phosphate (R09030, EC 5.3.1.6). Catalysed by ribose 5-phosphate isomerase B: rpiB.
Glutaminyl-tRNA <=> L-Glutamyl-tRNA(Gln). Glutaminyl-tRNA + L-Glutamate + Orthophosphate + ADP <=> L-Glutamyl-tRNA(Gln) + L-Glutamine + ATP + H2O (R03905, EC 6.3.5.7). Catalysed by aspartyl-tRNA(Asn)/glutamyl-tRNA(Gln) amidotransferase subunit A: NIS_1281; aspartyl-tRNA(Asn)/glutamyl-tRNA(Gln) amidotransferase subunit B: NIS_0856; aspartyl-tRNA(Asn)/glutamyl-tRNA(Gln) amidotransferase subunit C: NIS_1174.
2',3'-Cyclic CMP <=> 3'-CMP. 2',3'-Cyclic CMP + H2O <=> 3'-CMP (R03929, EC 3.1.4.16). Catalysed by 2',3'-cyclic-nucleotide 2'-phosphodiesterase: NIS_1459.
3'-CMP <=> Cytidine. 3'-CMP + H2O <=> Cytidine + Orthophosphate (R02370, EC 3.1.3.6). Catalysed by 5'/3'-nucleotidase: surE.
Selenohomocysteine <=> L-Selenomethionine. Selenohomocysteine + 5-Methyltetrahydropteroyltri-L-glutamate <=> L-Selenomethionine + Tetrahydropteroyltri-L-glutamate (R09365, EC 2.1.1.13, 2.1.1.14). Catalysed by 5-methyltetrahydrofolate--homocysteine methyltransferase: metH; 5-methyltetrahydropteroyltriglutamate--homocysteine methyltransferase: metE.
L-Selenomethionine <=> Selenomethionyl-tRNA(Met). ATP + L-Selenomethionine + tRNA(Met) <=> AMP + Diphosphate + Selenomethionyl-tRNA(Met) (R04773, EC 6.1.1.10). Catalysed by methionyl-tRNA synthetase: metG (NIS_0794).
2',3'-Cyclic GMP <=> Guanosine 3'-phosphate. 2',3'-Cyclic GMP + H2O <=> Guanosine 3'-phosphate (R05135, EC 3.1.4.16). Catalysed by 2',3'-cyclic-nucleotide 2'-phosphodiesterase: NIS_1459.
Guanosine 3'-phosphate <=> Guanosine. Guanosine 3'-phosphate + H2O <=> Guanosine + Orthophosphate (R02148, EC 3.1.3.6). Catalysed by 5'/3'-nucleotidase: surE.
(S)-2-Aminobutanoate <=> 2-Oxobutanoate. (S)-2-Aminobutanoate + 2-Oxoglutarate <=> 2-Oxobutanoate + L-Glutamate (R10991, EC 2.6.1.42). Catalysed by branched-chain amino acid aminotransferase: ilvE.
H. pylori KDO2-lipid IVA <=> Stearoyl-KDO2-lipid IVA. Octadecanoyl-[acyl-carrier protein] + H. pylori KDO2-lipid IVA <=> Stearoyl-KDO2-lipid IVA + Acyl-carrier protein (R12193, EC 2.3.1.-). Catalysed by Kdo2-lipid IVA lauroyltransferase/acyltransferase: NIS_1445.
Acyl-[acyl-carrier protein] <=> Acyl phosphate. Acyl-[acyl-carrier protein] + Orthophosphate <=> Acyl phosphate + Acyl-carrier protein (R12240, EC 2.3.1.274). Catalysed by phosphate acyltransferase: plsX (NIS_0398).
Acyl-[acyl-carrier protein] + Malonyl-[acyl-carrier protein] <=> 3-Oxoacyl-[acyl-carrier protein] + CO2 + Acyl-carrier protein (R02768, EC 2.3.1.179). Catalysed by 3-oxoacyl-[acyl-carrier-protein] synthase II: fabF.

Other genes on the map
ccoN (NIS_1618): cytochrome c oxidase, cbb3-type, subunit I [K00404; EC 7.1.1.9]
ccoO (NIS_1617): cytochrome c oxidase, cbb3-type, subunit II [K00405]
ccoP (NIS_1615): cytochrome c oxidase, cbb3-type, subunit III [K00406]
ccoQ (NIS_1616): cytochrome c oxidase, cbb3-type, subunit IV [K00407]
NIS_1585: ubiquinol-cytochrome c oxidoreductase, iron-sulfur subunit [K00411; EC 7.1.1.8]
NIS_1584: ubiquinol-cytochrome c reductase cytochrome b subunit [K00412]
NIS_1583: ubiquinol-cytochrome c reductase cytochrome c1 subunit [K00413]
NIS_0930: H+-transporting P-type ATPase [K01535; EC 7.1.2.1]
atpB (NIS_0853): F0F1-type ATP synthase, A subunit [K02108]
NIS_1224: F-type H+-transporting ATPase subunit b [K02109]
NIS_1225: F-type H+-transporting ATPase subunit b [K02109]
atpA (NIS_1222): F0F1-type ATP synthase, alpha subunit [K02111; EC 7.1.2.2, 7.2.2.1]
atpD (NIS_1220): F0F1-type ATP synthase, beta subunit [K02112; EC 7.1.2.2, 7.2.2.1]
atpH (NIS_1223): F0F1-type ATP synthase, delta subunit [K02113]
atpC (NIS_1219): F0F1-type ATP synthase, epsilon subunit [K02114]
atpG (NIS_1221): F0F1-type ATP synthase, gamma subunit [K02115]
NIS_1446: lipopolysaccharide heptosyltransferase [K02841; EC 2.4.99.23]
NIS_1529: cell division protein FtsI [K03587; EC 3.4.16.4]
NIS_0971: FAD-dependent pyridine nucleotide-disulphide oxidoreductase [K03885; EC 1.6.5.9]
NIS_1521: penicillin-binding protein 1A [K05366; EC 2.4.99.28, 3.4.16.4]
NIS_0784: peptidoglycan glycosyltransferase [K05515; EC 3.4.16.4]
NIS_1292: cytochrome c [K08738]
NIS_1579: cytochrome c [K08738]

The pathway described above: Metabolic pathways - Nitratiruptor sp. SB155-2
KEGG pathway nis01100

Modules complete in this genome
Valine/isoleucine biosynthesis, pyruvate => valine / 2-oxobutanoate => isoleucine (M00019)
Cysteine biosynthesis, serine => cysteine (M00021)
Shikimate pathway, phosphoenolpyruvate + erythrose-4P => chorismate (M00022)
Tryptophan biosynthesis, chorismate => tryptophan (M00023)
Histidine biosynthesis, PRPP => histidine (M00026)
Ornithine biosynthesis, glutamate => ornithine (M00028)
Adenine ribonucleotide biosynthesis, IMP => ADP,ATP (M00049)
Guanine ribonucleotide biosynthesis, IMP => GDP,GTP (M00050)
Pyrimidine ribonucleotide biosynthesis, UMP => UDP/UTP,CDP/CTP (M00052)
Cytochrome c oxidase, cbb3-type (M00156)
Deoxyribonucleotide biosynthesis, ADP/GDP/CDP/UDP => dATP/dGTP/dCTP/dUTP (M00053)
beta-Oxidation, acyl-CoA synthesis (M00086)
CMP-KDO biosynthesis, ribulose-5P => CMP-KDO (M00063)
ADP-LDmanHep biosynthesis, sedoheptulose-7P => ADP-LDmanHep (M00064)
Citrate cycle, second carbon oxidation, 2-oxoglutarate => oxaloacetate (M00011)
Glycolysis, core module involving three-carbon compounds (M00002)
Gluconeogenesis, oxaloacetate => fructose-6P (M00003)
PRPP biosynthesis, ribose-5P => PRPP (M00005)
NAD biosynthesis, aspartate => quinolinate => NAD (M00115)
Pantothenate biosynthesis, valine/L-aspartate => pantothenate (M00119)
Pentose phosphate pathway, non-oxidative phase, fructose-6P => ribose-5P (M00007)
Proline biosynthesis, glutamate => proline (M00015)
Lysine biosynthesis, succinyl-DAP pathway, aspartate => lysine (M00016)
Threonine biosynthesis, aspartate => homoserine => threonine (M00018)
Coenzyme A biosynthesis, pantothenate => CoA (M00120)
Heme biosynthesis, plants and bacteria, glutamate => heme (M00121)
Biotin biosynthesis, pimeloyl-ACP/CoA => biotin (M00123)
Denitrification, nitrate => nitrogen (M00529)
Cytochrome bc1 complex respiratory unit (M00151)
Sulfur oxidation, SOX system, thiosulfate => sulfate (M00595)
Isoleucine biosynthesis, threonine => 2-oxobutanoate => isoleucine (M00570)
Leucine biosynthesis, 2-oxoisovalerate => 2-oxoisocaproate (M00432)
Fatty acid biosynthesis, initiation (M00082)
Fatty acid biosynthesis, elongation (M00083)
Pyruvate oxidation, pyruvate => acetyl-CoA (M00307)
Phosphatidylethanolamine (PE) biosynthesis, PA => PS => PE (M00093)
Arginine biosynthesis, ornithine => arginine (M00844)
Lipoic acid biosynthesis, plants and bacteria, octanoyl-ACP => dihydrolipoyl-E2/H (M00881)
Menaquinone biosynthesis, modified futalosine pathway (M00931)
UDP-GlcNAc biosynthesis, prokaryotes, Fru-6P => UDP-GlcNAc (M00909)
UDP-MurNAc biosynthesis, Fru-6P => UDP-MurNAc (M00995)
PreQ1 biosynthesis, GTP => 7-Aminomethyl-7-deazaguanine (M00988)
UDP-GlcA/GalA biosynthesis, UDP-Glc => UDP-GlcA => UDP-GalA (M00999)
GDP-6-deoxy-Tal biosynthesis, GDP-Man => GDP-6-deoxy-Tal (M01019)

Related pathways
Glycolysis / Gluconeogenesis; Citrate cycle (TCA cycle); Pentose phosphate pathway; Pentose and glucuronate interconversions; Fructose and mannose metabolism; Galactose metabolism; Ascorbate and aldarate metabolism; Fatty acid biosynthesis; Mycolic acid biosynthesis; Secondary bile acid biosynthesis; Ubiquinone and other terpenoid-quinone biosynthesis; Oxidative phosphorylation; Arginine biosynthesis; Purine metabolism; Pyrimidine metabolism; Alanine, aspartate and glutamate metabolism; Glycine, serine and threonine metabolism; Monobactam biosynthesis; Cysteine and methionine metabolism; Valine, leucine and isoleucine degradation; Valine, leucine and isoleucine biosynthesis; Lysine biosynthesis; Arginine and proline metabolism; Carbapenem biosynthesis; Histidine metabolism; Tyrosine metabolism; Phenylalanine metabolism; Phenylalanine, tyrosine and tryptophan biosynthesis; Novobiocin biosynthesis; beta-Alanine metabolism; Selenocompound metabolism; Cyanoamino acid metabolism; D-Amino acid metabolism; Glutathione metabolism; Starch and sucrose metabolism; Amino sugar and nucleotide sugar metabolism; Streptomycin biosynthesis; Lipopolysaccharide biosynthesis; O-Antigen nucleotide sugar biosynthesis; Exopolysaccharide biosynthesis; Peptidoglycan biosynthesis; Glycerolipid metabolism; Inositol phosphate metabolism; Glycerophospholipid metabolism; Pyruvate metabolism; Glyoxylate and dicarboxylate metabolism; Nitrotoluene degradation; Propanoate metabolism; Butanoate metabolism; C5-Branched dibasic acid metabolism; One carbon pool by folate; Methane metabolism; Carbon fixation by Calvin cycle; Other carbon fixation pathways; Thiamine metabolism; Riboflavin metabolism; Vitamin B6 metabolism; Nicotinate and nicotinamide metabolism; Pantothenate and CoA biosynthesis; Biotin metabolism; Lipoic acid metabolism; Folate biosynthesis; Porphyrin metabolism; Terpenoid backbone biosynthesis; Nitrogen metabolism; Sulfur metabolism; Biosynthesis of various plant secondary metabolites
